AGORA2 Pseudomonas stutzeri DSM 10701: Cell wall biosynthesis
Organism: Pseudomonas stutzeri DSM 10701
23 reactions and 22 genes.
Reactions are grouped by the subsystem they have in other AGORA2 strains.

1. Ethanolamine ammonia-lyase, EC 4.3.1.7
   Ethanolamine → Acetaldehyde + Ammonium  (cytoplasm)
   Genes: PSJM300_RS15880 or PSJM300_RS06730 or PSJM300_RS15885 or PSJM300_RS06725
   Rhea 15316; KEGG R00749; MetaNetX MNXR97968

2. glucosamine-1-phosphate N-acetyltransferase, EC 2.3.1.157
   Acetyl-CoA + D-Glucosamine 1-phosphate → N-Acetyl-D-glucosamine 1-phosphate + CoA + H+  (cytoplasm)
   Genes: 1123519.7.3869_5_4.peg
   MetaNetX MNXR2417

3. glutamine synthetase (uaaAgld), EC 6.3.1.2
   ATP + Ammonium + Undecaprenyl-diphospho-N-acetylmuramoyl-(N-acetylglucosamine)-L-alanyl-D-glutamyl-L-lysyl-D-alanyl-D-alanine → ADP + H+ + phosphate + Undecaprenyl-diphospho-N-acetylmuramoyl-(N-acetylglucosamine)-L-alanyl-D-glutaminyl-L-lysyl-D-alanyl-D-alanine  (cytoplasm)
   Genes: PSJM300_RS17910
   MetaNetX MNXR83019

4. Hexadecanoyl(palmitoyl)-glycerol-3-phosphate O-acyltransferase
   Glycerol 3-phosphate + fa6coa,Iso-C16:0 CoA Isohexadecanoyl-CoA ⇌ 1-hexadecanoyl-sn-glycerol 3-phosphate + CoA  (cytoplasm)
   Genes: PSJM300_RS13420 or (PSJM300_RS12825 and PSJM300_RS02895)
   MetaNetX MNXR80496

5. phosphoglucosamine mutase, EC 5.4.2.10
   D-Glucosamine 1-phosphate ⇌ D-Glucosamine 6-phosphate  (cytoplasm)
   Genes: 1123519.7.3092_3.peg
   MetaNetX MNXR4183

6. Stearoyl-glycerol-3-phosphate O-acyltransferase
   Glycerol 3-phosphate + Stearoyl-CoA (n-C18:0CoA) → 1-octadecanoyl-sn-glycerol 3-phosphate + CoA  (cytoplasm)
   Genes: PSJM300_RS13420 or (PSJM300_RS02895 and PSJM300_RS12825)
   MetaNetX MNXR92341

7. Tetradecanoyl-CoA(myristoyl)-glycerol-3-phosphate O-acyltransferase
   Glycerol 3-phosphate + Tetradecanoyl-CoA (n-C14:0CoA) ⇌ 1-tetradecanoyl-sn-glycerol 3-phosphate + CoA  (cytoplasm)
   Genes: PSJM300_RS13420 or (PSJM300_RS02895 and PSJM300_RS12825)
   MetaNetX MNXR28660

8. DTDP-4-Dehydrorhamnose 3, 5-Epimerase, EC 5.1.3.13
   dTDP-4-dehydro-6-deoxy-alpha-D-glucose(2-) → dTDP-4-dehydro-6-deoxy-L-mannose(2-)  (cytoplasm)
   Genes: PSJM300_RS00550
   MetaNetX MNXR74752

9. UDP-N-acetylenolpyruvoylglucosamine reductase, EC 1.1.1.158
   H+ + NADPH + UDP-N-acetyl-3-O-(1-carboxyvinyl)-D-glucosamine → NADP+ + UDP-N-acetylmuramate  (cytoplasm)
   Genes: PSJM300_RS12780
   MetaNetX MNXR55988

10. UDP-N-acetylmuramoyl-L-alanine synthetase, EC 6.3.2.8
   L-alanine + ATP + UDP-N-acetylmuramate → ADP + H+ + phosphate + UDP-N-acetylmuramoyl-L-alanine  (cytoplasm)
   Genes: PSJM300_RS04145
   MetaNetX MNXR55986

11. UDP-N-acetylmuramoyl-L-alanyl-D-glutamate synthetase, EC 6.3.2.9
   ATP + D-Glutamate + UDP-N-acetylmuramoyl-L-alanine → ADP + H+ + phosphate + UDP-N-acetylmuramoyl-L-alanyl-D-glutamate  (cytoplasm)
   Genes: PSJM300_RS04130
   MetaNetX MNXR5205

12. UDP-N-acetylmuramoyl-L-alanyl-D-glutamyl-meso-2,6-diaminopimelate synthetase, EC 6.3.2.13
   meso-2,6-Diaminoheptanedioate + ATP + UDP-N-acetylmuramoyl-L-alanyl-D-glutamate → ADP + H+ + phosphate + UDP-N-acetylmuramoyl-L-alanyl-D-gamma-glutamyl-meso-2,6-diaminopimelate  (cytoplasm)
   Genes: PSJM300_RS04115
   MetaNetX MNXR5186

13. UDP-N-acetylmuramoyl-L-alanyl-D-glutamyl-meso-2,6-diaminopimeloyl-D-alanyl-D-alanine synthetase, EC 6.3.2.15
   D-Alanyl-D-alanine + ATP + UDP-N-acetylmuramoyl-L-alanyl-D-gamma-glutamyl-meso-2,6-diaminopimelate → ADP + H+ + phosphate + UDP-N-acetylmuramoyl-L-alanyl-D-glutamyl-meso-2,6-diaminopimeloyl-D-alanyl-D-alanine  (cytoplasm)
   MetaNetX MNXR5251

14. phospho-N-acetylmuramoyl-pentapeptide-transferase (meso-2,6-diaminopimelate), EC 2.7.8.13
   Undecaprenyl phosphate + UDP-N-acetylmuramoyl-L-alanyl-D-glutamyl-meso-2,6-diaminopimeloyl-D-alanyl-D-alanine → Undecaprenyl-diphospho-N-acetylmuramoyl-L-alanyl-D-glutamyl-meso-2,6-diaminopimeloyl-D-alanyl-D-alanine + UMP  (cytoplasm)
   Genes: PSJM300_RS04125
   MetaNetX MNXR4101

15. UDP-N-acetylglucosamine-N-acetylmuramyl-(pentapeptide)pyrophosphoryl-undecaprenol N-acetylglucosamine transferase, EC 2.4.1.227
   UDP-N-acetyl-alpha-D-glucosamine(2-) + Undecaprenyl-diphospho-N-acetylmuramoyl-L-alanyl-D-glutamyl-meso-2,6-diaminopimeloyl-D-alanyl-D-alanine → H+ + Undecaprenyl-diphospho-N-acetylmuramoyl-(N-acetylglucosamine)-L-ala-D-glu-meso-2,6-diaminopimeloyl-D-ala-D-ala + UDP  (cytoplasm)
   Genes: PSJM300_RS04140
   MetaNetX MNXR55985

16. glutamine synthetase (uaagmda), EC 6.3.1.2
   ATP + Ammonium + Undecaprenyl-diphospho-N-acetylmuramoyl-(N-acetylglucosamine)-L-ala-D-glu-meso-2,6-diaminopimeloyl-D-ala-D-ala → ADP + H+ + phosphate + Undecaprenyl-diphospho-N-acetylmuramoyl-(N-acetylglucosamine)-L-alanyl-D-glutaminyl-meso-2,6-diaminopimeloyl-D-alanyl-D-alanine  (cytoplasm)
   Genes: PSJM300_RS17910
   MetaNetX MNXR83021

17. Peptidoglycan subunit synthesis
   Peptidoglycan polymer (n-1 subunits) + H+ + Undecaprenyl-diphospho-N-acetylmuramoyl-(N-acetylglucosamine)-L-ala-D-glu-meso-2,6-diaminopimeloyl-D-ala-D-ala → Peptidoglycan polymer (n subunits) + CO2 + Undecaprenyl diphosphate  (cytoplasm)
   Genes: PSJM300_RS04300 or PSJM300_RS02680
   MetaNetX MNXR67415

18. undecaprenyl-diphosphatase, EC 3.6.1.27
   H2O + Undecaprenyl diphosphate → H+ + phosphate + Undecaprenyl phosphate  (cytoplasm)
   Genes: PSJM300_RS09110
   MetaNetX MNXR55989

19. phospho-N-acetylmuramoyl-pentapeptide-transferase (gamma-glutamate), EC 2.7.8.13
   UDP-N-acetylmuramoyl-L-alanyl-gamma-D-glutamyl-L-lysyl-D-alanyl-D-alanine + Undecaprenyl phosphate → Undecaprenyl-diphospho-N-acetylmuramoyl-L-alanyl-gamma-D-glutamyl-L-lysyl-D-alanyl-D-alanine + UMP  (cytoplasm)
   Genes: PSJM300_RS04125
   MetaNetX MNXR55822

20. UDP-N-acetylglucosamine-N-acetylmuramyl-(pentapeptide)pyrophosphoryl-undecaprenol N-acetylglucosamine transferase, EC 2.4.1.227
   Undecaprenyl-diphospho-N-acetylmuramoyl-L-alanyl-gamma-D-glutamyl-L-lysyl-D-alanyl-D-alanine + UDP-N-acetyl-alpha-D-glucosamine(2-) → H+ + Undecaprenyl-diphospho-N-acetylmuramoyl-(N-acetylglucosamine)-L-alanyl-gamma-D-glutamyl-L-lysyl-D-alanyl-D-alanine + UDP  (cytoplasm)
   Genes: PSJM300_RS04140
   MetaNetX MNXR55984

21. glutamine synthetase (uaaGgla), EC 6.3.1.2
   ATP + Ammonium + Undecaprenyl-diphospho-N-acetylmuramoyl-(N-acetylglucosamine)-L-alanyl-gamma-D-glutamyl-L-lysyl-D-alanyl-D-alanine → ADP + H+ + phosphate + Undecaprenyl-diphospho-N-acetylmuramoyl-(N-acetylglucosamine)-L-alanyl-D-isoglutaminyl-L-lysyl-D-alanyl-D-alanine  (cytoplasm)
   Genes: PSJM300_RS17910
   MetaNetX MNXR83020

22. Undecaprenyl diphosphate synthase, EC 2.5.1.31
   Farnesyl diphosphate + 8 Isopentenyl diphosphate → 8 Diphosphate + Undecaprenyl diphosphate  (cytoplasm)
   Genes: PSJM300_RS14050
   MetaNetX MNXR55990

23. URFGTT, EC 2.1.1.-
   2-Octaprenyl-6-methoxy-1,4-benzoquinone + S-Adenosyl-L-methionine → 2-Octaprenyl-3-methyl-6-methoxy-1,4-benzoquinone + S-Adenosyl-L-homocysteine + H+  (cytoplasm)
   Genes: 1123519.7.3597_13.peg
   MetaNetX MNXR56039

Genes: PSJM300_RS15880, PSJM300_RS06730, PSJM300_RS15885, PSJM300_RS06725, 1123519.7.3869_5_4.peg, PSJM300_RS17910, PSJM300_RS13420, PSJM300_RS12825, PSJM300_RS02895, PSJM300_RS04125, PSJM300_RS04300, PSJM300_RS02680, 1123519.7.3092_3.peg, PSJM300_RS00550, PSJM300_RS04115, PSJM300_RS04140, PSJM300_RS04130, PSJM300_RS04145, PSJM300_RS12780, PSJM300_RS09110, PSJM300_RS14050, 1123519.7.3597_13.peg